One subsystem of 1496.2546.PATRIC.KEGGprot.bhi (csbl/cdifficile_diet_interactions), a genome-scale metabolic model of an organism or community that the file does not name: 9 reactions and 25 genes.
The model file names no subsystems; reactions are grouped by the subsystem or pathway that their identifiers have in BiGG, VMH, KEGG or MetaCyc, so a group may be only a fragment of its pathway.
Gene identifiers with a prefix, such as cno:NT01CX_1846, appear to be sequence matches in KEGG and can belong to other species.

reaction | equation | compartment | EC | gene rule | PMID
Glyoxalase Ii | H2O + (R)-S-Lactoylglutathione <=> GSH + H+ + D-Lactate | cytosol | 3.1.2.6 | haxi:HAALTHF_35130n or cno:NT01CX_1846 or asul:DFR86_10350 or mett:CIT01_07950 or cdc:CD196_2584 or cck:Ccar_10345 or hals:D7D81_11320 or aaq:AOC05_04190 or ckl:CKL_3322 or roc:HF520_14930 | -
(R)-S-Lactoylglutathione methylglyoxal-lyase (isomerizing) | (R)-S-Lactoylglutathione <=> 2-Oxopropanal + GSH | cytosol | 4.4.1.5 | blon:BLIJ_0295 or pdu:PDUR_27595 or pdc:CDIF630_03933 or efc:EFAU004_01644 or cdf:CD630_11340 | -
D-Lactate Dehydrogenase | NAD + D-Lactate <=> NADH + Pyruvate + H+ | cytosol | 1.1.1.28 | cdf:CD630_03940 | -
Pyruvate Formate Lyase | CoA + Pyruvate <=> Acetyl-CoA + Formate | cytosol | 2.3.1.54 | cazo:G3A45_10220 or pca:Pcar_1397 or ctae:BGI42_07810 or cdc:CD196_0706 | -
Ppdk | ATP + Phosphate + Pyruvate => PPi + AMP + Phosphoenolpyruvate + 2 H+ | cytosol | 2.7.9.1 | cdc:CD196_2254 | -
NTP:pyruvate O2-phosphotransferase | NTP + Pyruvate <=> NDP + Phosphoenolpyruvate + H+ | cytosol | 2.7.1.40 | cdc:CD196_3170 | -
'malic' enzyme | NAD + L-Malate <=> NADH + CO2 + Pyruvate | cytosol | 1.1.1.38, 1.1.1.39 | cdc:CD196_0878 | -
ATP:pyruvate, water phosphotransferase | H2O + ATP + Pyruvate => Phosphate + AMP + Phosphoenolpyruvate + 3 H+ | cytosol | 2.7.9.2 | bsu:BSU35190 | -
Lactate Racemase | L-Lactate <=> D-Lactate | cytosol | 5.1.2.1 | cdf:CD630_11700 | -

Genes: haxi:HAALTHF_35130n, cno:NT01CX_1846, asul:DFR86_10350, mett:CIT01_07950, cdc:CD196_2584, cck:Ccar_10345, hals:D7D81_11320, aaq:AOC05_04190, ckl:CKL_3322, roc:HF520_14930, blon:BLIJ_0295, pdu:PDUR_27595, pdc:CDIF630_03933, efc:EFAU004_01644, cdf:CD630_11340, cazo:G3A45_10220, pca:Pcar_1397, ctae:BGI42_07810, cdc:CD196_0706, cdf:CD630_03940, cdf:CD630_11700, cdc:CD196_2254, cdc:CD196_0878, cdc:CD196_3170, bsu:BSU35190

Subsystem: Pyruvate metabolism